Pantothenate and CoA biosynthesis in an organism or community that the file does not name
Subsystem of unknown_taxon_SEED_model (freiburgermsu/CommScores), a genome-scale metabolic model of an organism or community that the file does not name. It holds 14 reactions and 18 genes.
The model file names no subsystems; reactions are grouped by the subsystem or pathway that their identifiers have in BiGG, VMH, KEGG or MetaCyc, so a group may be only a fragment of its pathway.

reaction | equation | compartment | EC | gene rule | PMID
rxn12510_c0: ATP:pantothenate 4'-phosphotransferase | ATP + PAN → ADP + H+ + 4-phosphopantothenate | cytosol | 2.7.1.33 | Ecoli_S20_assembly.RAST.CDS.4469 or Ecoli_S20_assembly.RAST.CDS.4469_mRNA | -
rxn09177_c0: 4 Phosphopantothenate L cysteine ligase | CTP + L-Cysteine + 4-phosphopantothenate → PPi + CMP + 2 H+ + (R)-4'-Phosphopantothenoyl-L-cysteine | cytosol | 6.3.2.5 | Ecoli_S20_assembly.RAST.CDS.2300 | -
rxn02341_c0: N-[(R)-4'-Phosphopantothenoyl]-L-cysteine carboxy-lyase | H+ + (R)-4'-Phosphopantothenoyl-L-cysteine → CO2 + Phosphopantetheine | cytosol | 4.1.1.36 | Ecoli_S20_assembly.RAST.CDS.2300 | -
rxn02175_c0: ATP:pantetheine-4'-phosphate adenylyltransferase | ATP + Phosphopantetheine → PPi + Dephospho-CoA | cytosol | 2.7.7.3 | Ecoli_S20_assembly.RAST.CDS.2295 or Ecoli_S20_assembly.RAST.CDS.2295_mRNA | -
rxn00100_c0: ATP:dephospho-CoA 3'-phosphotransferase | ATP + Dephospho-CoA → ADP + CoA + H+ | cytosol | 2.7.1.24 | Ecoli_S20_assembly.RAST.CDS.1978 or Ecoli_S20_assembly.RAST.CDS.1978_mRNA | -
rxn12512_c0: 4 Phosphopantothenate L cysteine ligase | ATP + L-Cysteine + 4-phosphopantothenate → PPi + AMP + 2 H+ + (R)-4'-Phosphopantothenoyl-L-cysteine | cytosol | 6.3.2.5, 6.3.2.51 | Ecoli_S20_assembly.RAST.CDS.2300 | -
rxn03047_c0: ATP:pantothenate 4'-phosphotransferase | ATP + N-Pantothenoylcysteine → ADP + H+ + (R)-4'-Phosphopantothenoyl-L-cysteine | cytosol | 2.7.1.33 | Ecoli_S20_assembly.RAST.CDS.4469 or Ecoli_S20_assembly.RAST.CDS.4469_mRNA | -
rxn01790_c0: Pantoate NADP plus 2 oxidoreductase | NADP + Pantoate ⇌ NADPH + H+ + 2-Dehydropantoate | cytosol | 1.1.1.169 | Ecoli_S20_assembly.RAST.CDS.2746 or Ecoli_S20_assembly.RAST.CDS.2746_mRNA | -
rxn00912_c0: 5 10 Methylenetetrahydrofolate 3 methyl 2 oxobutanoate hydroxymethyltransferase | H2O + 3-Methyl-2-oxobutanoate + 5-10-Methylenetetrahydrofolate ⇌ Tetrahydrofolate + 2-Dehydropantoate | cytosol | 2.1.2.11 | Ecoli_S20_assembly.RAST.CDS.2009 or Ecoli_S20_assembly.RAST.CDS.2009_mRNA | -
rxn02128_c0: ATP:pantothenate 4'-phosphotransferase | ATP + Pantetheine → ADP + H+ + Phosphopantetheine | cytosol | 2.7.1.33, 2.7.1.34 | Ecoli_S20_assembly.RAST.CDS.4469 or Ecoli_S20_assembly.RAST.CDS.4469_mRNA | -
rxn02186_c0: 2,3-Dihydroxy-3-methylbutanoate:NADP+ oxidoreductase (isomerizing) | NADPH + H+ + ALCTT ⇌ NADP + 2,3-Dihydroxy-isovalerate | cytosol | 1.1.1.86 | Ecoli_S20_assembly.RAST.CDS.3425 | -
rxn00898_c0: 2,3-Dihydroxy-3-methylbutanoate hydro-lyase | 2,3-Dihydroxy-isovalerate → H2O + 3-Methyl-2-oxobutanoate | cytosol | 4.2.1.9 | Ecoli_S20_assembly.RAST.CDS.3428 or Ecoli_S20_assembly.RAST.CDS.3428_mRNA | -
rxn06022_c0: [Acyl-carrier-protein] 4'-pantetheine-phosphohydrolase | H2O + ACP → 2 H+ + Phosphopantetheine + apo-ACP | cytosol | 3.1.4.14 | Ecoli_S20_assembly.RAST.CDS.2725 or Ecoli_S20_assembly.RAST.CDS.2725_mRNA | -
rxn06023_c0: CoA:apo-[acyl-carrier-protein] pantetheinephosphotransferase | CoA + apo-ACP ⇌ Adenosine 3-5-bisphosphate + ACP | cytosol | 2.7.8.-, 2.7.8.7 | Ecoli_S20_assembly.RAST.CDS.1872 or Ecoli_S20_assembly.RAST.CDS.1872_mRNA | -

Genes: Ecoli_S20_assembly.RAST.CDS.2300, Ecoli_S20_assembly.RAST.CDS.3428, Ecoli_S20_assembly.RAST.CDS.3428_mRNA, Ecoli_S20_assembly.RAST.CDS.1978, Ecoli_S20_assembly.RAST.CDS.1978_mRNA, Ecoli_S20_assembly.RAST.CDS.2295, Ecoli_S20_assembly.RAST.CDS.2295_mRNA, Ecoli_S20_assembly.RAST.CDS.2725, Ecoli_S20_assembly.RAST.CDS.2725_mRNA, Ecoli_S20_assembly.RAST.CDS.1872, Ecoli_S20_assembly.RAST.CDS.1872_mRNA, Ecoli_S20_assembly.RAST.CDS.4469, Ecoli_S20_assembly.RAST.CDS.4469_mRNA, Ecoli_S20_assembly.RAST.CDS.2746, Ecoli_S20_assembly.RAST.CDS.2746_mRNA, Ecoli_S20_assembly.RAST.CDS.2009, Ecoli_S20_assembly.RAST.CDS.2009_mRNA, Ecoli_S20_assembly.RAST.CDS.3425